EMBL GEMs Prevotella disiens JCM 6334 ATCC 29426: Citric Acid Cycle
Organism: Prevotella disiens JCM 6334 ATCC 29426
5 reactions and 5 genes.
The model file names no subsystems; reactions are grouped by the subsystem or pathway that their identifiers have in BiGG, VMH, KEGG or MetaCyc, so a group may be only a fragment of its pathway.

1. Fumarase, EC 4.2.1.2
   Fumarate + H2O <=> L-Malate  (cytosol)
   Genes: DYI03_RS07190 [WP_025064533_1]

2. Malate dehydrogenase, EC 1.1.1.37
   L-Malate + NAD+ <=> H+ + NADH + Oxaloacetate  (cytosol)
   Genes: DYI03_RS02105 [WP_004356035_1]

3. 2 oxoglutarate decarboxylase, EC 4.1.1.71
   2-Oxoglutarate + H+ => CO2 + Succinic semialdehyde  (cytosol)
   Genes: menD [WP_025064520_1]

4. Succinate dehydrogenase, EC 1.3.5.1
   FADH2 + Fumarate => FAD + Succinate  (cytosol)

5. Succinyl-CoA synthetase (ADP-forming), EC 6.2.1.5
   ATP + CoA + Succinate <=> ADP + Phosphate + Succinyl-CoA  (cytosol)
   Genes: sucC [WP_004356569_1] and sucD [WP_004356600_1]

Genes: DYI03_RS07190, DYI03_RS02105, menD, sucC, sucD